Cardiolipin Biosynthesis CL(12:0/13:0/i-18:0/20:0) (SMP0264254)

Organism: Mus musculus
Category: Metabolite Pathway / Metabolic

Summary:
Cardiolipin (CL) is an important component of the inner mitochondrial membrane where it constitutes about 20% of the total lipid composition. It is essential for the optimal function of numerous enzymes that are involved in mitochondrial energy metabolism (Wikipedia). Cardiolipin biosynthesis occurs mainly in the mitochondria, but there also exists an alternative synthesis route for CDP-diacylglycerol that takes place in the endoplasmic reticulum. This second route may supplement this pathway. All membrane-localized enzymes are coloured dark green in the image. First, dihydroxyacetone phosphate (or glycerone phosphate) from glycolysis is used by the cytosolic enzyme glycerol-3-phosphate dehydrogenase [NAD(+)] to synthesize sn-glycerol 3-phosphate. Second, the mitochondrial outer membrane enzyme glycerol-3-phosphate acyltransferase esterifies an acyl-group to the sn-1 position of sn-glycerol 3-phosphate to form 1-acyl-sn-glycerol 3-phosphate (lysophosphatidic acid or LPA). Third, the enzyme 1-acyl-sn-glycerol-3-phosphate acyltransferase converts LPA into phosphatidic acid (PA or 1,2-diacyl-sn-glycerol 3-phosphate) by esterifying an acyl-group to the sn-2 position of the glycerol backbone. PA is then transferred to the inner mitochondrial membrane to continue cardiolipin synthesis. Fourth, magnesium-dependent phosphatidate cytidylyltransferase catalyzes the conversion of PA into CDP-diacylglycerol. Fifth, CDP-diacylglycerol--glycerol-3-phosphate 3-phosphatidyltransferase synthesizes phosphatidylglycerophosphate (PGP). Sixth, phosphatidylglycerophosphatase and protein-tyrosine phosphatase dephosphorylates PGP to form phosphatidylglycerol (PG). Last, cardiolipin synthase catalyzes the synthesis of cardiolipin by transferring a phosphatidyl group from a second CDP-diacylglycerol to PG. It requires a divalent metal cation cofactor.

Proteins:
Glycerol-3-phosphate dehydrogenase [NAD(+)], cytoplasmic (Gpd1, P13707); Glycerol-3-phosphate dehydrogenase [NAD(+)], cytoplasmic (Gpd1, Q5DTS5); 1-Acyl-sn-glycerol-3-phosphate acyltransferase epsilon (Agpat5, Q9D1E8); 1-acyl-sn-glycerol-3-phosphate acyltransferase epsilon (Agpat5, Q8CGN6); Phosphatidate cytidylyltransferase 2 (Cds2, Q99L43); Phosphatidate cytidylyltransferase 2 (Cds2, Q6NSU1); CDP-diacylglycerol--glycerol-3-phosphate 3-phosphatidyltransferase, mitochondrial (Pgs1, Q8BHF7); CDP-diacylglycerol--glycerol-3-phosphate 3-phosphatidyltransferase, mitochondrial (Pgs1, Q8R4R7); Phosphatidylglycerophosphatase and protein-tyrosine phosphatase 1 (Ptpmt1, Q66GT5); Phosphatidylglycerophosphatase and protein-tyrosine phosphatase 1 (Ptpmt1, Q9D622); Glycerol-3-phosphate acyltransferase

Genes in the diagram:
Gpam

Metabolites:
Coenzyme A; Cytidine monophosphate; Cytidine triphosphate; Dihydroxyacetone phosphate; Glycerol 3-phosphate; Hydrogen Ion; Lauroyl-CoA; LysoPA(12:0/0:0); NAD; NADH; PG(16:0/16:0); Phosphate; Pyrophosphate; Tridecanoyl-CoA; Water

Reactions among these elements:
1. Dihydroxyacetone phosphate + NADH => Glycerol 3-phosphate + NAD; catalysed by Glycerol-3-phosphate dehydrogenase [NAD(+)], cytoplasmic (Gpd1)
2. Lauroyl-CoA + Glycerol 3-phosphate => Coenzyme A + LysoPA(12:0/0:0); catalysed by Glycerol-3-phosphate acyltransferase (Gpam), glycerol-3-phosphate acyltransferase

References:
PMID 3027100, PMID 3755721, PMID 3015943, PMID 1721057, PMID 16682971, PMID 16141072